One subsystem of KBase model GCF_000828675.1, a genome-scale metabolic model of Thermotoga profunda AZM34c06: 11 reactions and 12 genes.
The model file names no subsystems; reactions are grouped by the subsystem or pathway that their identifiers have in BiGG, VMH, KEGG or MetaCyc, so a group may be only a fragment of its pathway.

reaction | equation | compartment | EC | gene rule | PMID
L-Citrulline:L-aspartate ligase (AMP-forming) | ATP + L-Aspartate + Citrulline <=> PPi + AMP + 2 H+ + L-Argininosuccinate | cytosol | 6.3.4.5 | TSP02S_RS08735 | -
2-(Nomega-L-arginino)succinate arginine-lyase (fumarate-forming) | L-Argininosuccinate <=> L-Arginine + Fumarate | cytosol | 4.3.2.1 | TSP02S_RS08730 and TSP02S_RS03555 | -
L-Alanine:NAD+ oxidoreductase (deaminating) | NADH + NH3 + Pyruvate + H+ => H2O + NAD + L-Alanine | cytosol | 1.4.1.1 | - | -
L-glutamine:D-fructose-6-phosphate isomerase (deaminating) | L-Glutamine + D-fructose-6-phosphate <=> L-Glutamate + D-Glucosamine phosphate | cytosol | 2.6.1.16 | TSP02S_RS05755 and TSP02S_RS06295 | -
L-Glutamate:NAD+ oxidoreductase (deaminating) | H2O + NAD + L-Glutamate <=> NADH + NH3 + 2-Oxoglutarate + H+ | cytosol | 1.4.1.2, 1.4.1.3, 1.4.1.4 | TSP02S_RS10310 | -
L-Glutamate:NADP+ oxidoreductase (deaminating) | H2O + NADP + L-Glutamate <=> NADPH + NH3 + 2-Oxoglutarate + H+ | cytosol | 1.4.1.3, 1.4.1.4 | TSP02S_RS10310 | -
L-Aspartate:2-oxoglutarate aminotransferase | 2-Oxoglutarate + L-Aspartate <=> L-Glutamate + Oxaloacetate | cytosol | 2.6.1.1 | TSP02S_RS01995 and TSP02S_RS08415 | -
L-Glutamate:ammonia ligase (ADP-forming) | ATP + NH3 + L-Glutamate => ADP + Phosphate + L-Glutamine + H+ | cytosol | 6.3.1.2 | TSP02S_RS00430 | -
L-Glutamine amidohydrolase | H2O + L-Glutamine => NH3 + L-Glutamate | cytosol | 3.5.1.2, 3.5.1.38, 6.3.5.4 | TSP02S_RS09965 | -
L-Glutamate:NADP+ oxidoreductase (transaminating) | NADP + 2 L-Glutamate <=> NADPH + 2-Oxoglutarate + L-Glutamine + H+ | cytosol | 1.4.1.13 | TSP02S_RS09480 and TSP02S_RS08780 | -
L-aspartate:L-glutamine amido-ligase (AMP-forming) | H2O + ATP + L-Aspartate + L-Glutamine => PPi + AMP + L-Glutamate + 2 H+ + L-Asparagine | cytosol | 6.3.5.4 | - | -

Subsystem: Alanine, aspartate and glutamate metabolism